One subsystem of AGORA2 Staphylococcus aureus M0822, a genome-scale metabolic model of Staphylococcus aureus M0822, version 2.01: 3 reactions and 1 gene.

1. Myo-Inositol 1-Phosphatase, EC 3.1.3.25
   H2O + 1D-myo-inositol 1-phosphate(2-) => myo-inositol + phosphate  (cytosol)
   Genes: B463_RS08985
   Rhea 27673; KEGG R01185; MetaNetX MNXR101570

2. Myo-Inositol 3-Phosphatase, EC 3.1.3.25
   H2O + 1D-myo-inositol 3-phosphate(2-) => myo-inositol + phosphate  (cytosol)
   Genes: B463_RS08985
   Rhea 30742; KEGG R01187; MetaNetX MNXR101574

3. Myo-Inositol 4-Phosphatase, EC 3.1.3.25
   H2O + 1D-myo-inositol 4-phosphate(2-) => myo-inositol + phosphate  (cytosol)
   Genes: B463_RS08985
   Rhea 30738; KEGG R01186; MetaNetX MNXR101579

Subsystem: Inositol phosphate metabolism